Pentose and glucuronate interconversions in Helicobacter pylori 908
Subsystem of AGORA2 Helicobacter pylori 908, a genome-scale metabolic model of Helicobacter pylori 908, version 2.01. It holds 5 reactions and 6 genes.
Reactions are grouped by the subsystem they have in other AGORA2 strains.

1. L-arabinose isomerase, EC 5.3.1.4
   L-arabinose <=> L-Ribulose  (cytoplasm)
   Genes: HP908_RS00215
   MetaNetX MNXR5440

2. 2-dehydro-3-deoxygluconokinase, EC 2.7.1.178, 2.7.1.45
   2-Dehydro-3-deoxy-D-gluconate + ATP => 2-Dehydro-3-deoxy-D-gluconate 6-phosphate + ADP + H+  (cytoplasm)
   Genes: HP908_RS04025

3. D ribose aldose ketose isomerase
   D-ribose <=> D-ribulose  (cytoplasm)
   Genes: HP908_RS06040
   MetaNetX MNXR71594

4. D-Galactono-1,4-lactone hydroxyacylhydrolase
   gamma-D-Galactonolactone + H2O <=> D-Galactonate + H+  (cytoplasm)
   Genes: WP_000174002.1

5. xylose isomerase, EC 5.3.1.5
   aldehydo-D-xylose <=> D-xylulose  (cytoplasm)
   Genes: WP_000957620.1 or HP908_RS05470
   MetaNetX MNXR93714